Nucleotide interconversion in Carnobacterium maltaricum LMA28
Subsystem of AGORA2 Carnobacterium maltaricum LMA28, a genome-scale metabolic model of Carnobacterium maltaricum LMA28, version 2.01. It holds 55 reactions and 31 genes.
Reactions are grouped by the subsystem they have in other AGORA2 strains.

1. 2,3-Cyclic UMP 3-nucleotidohydrolase (23PDE2), EC 3.1.4.16
   2,3-cyclic UMP(1-) + Water => 3-UMP(2-) + proton  (cytoplasm)
   Genes: BN424_RS10790 or BN424_RS02325
   MetaNetX MNXR34

2. 2,3-Cyclic CMP 3-nucleotidohydrolase (23PDE4), EC 3.1.4.16
   2,3-Cyclic CMP + Water => 3-cmp + proton  (cytoplasm)
   Genes: BN424_RS10790 or BN424_RS02325
   MetaNetX MNXR35

3. 2,3-Cyclic AMP 3-nucleotidohydrolase (23PDE7), EC 3.1.4.16
   2,3-Cyclic AMP + Water => 3-AMP(2-) + proton  (cytoplasm)
   Genes: BN424_RS02325 or BN424_RS10790
   MetaNetX MNXR36

4. 2,3-Cyclic GMP 3-nucleotidohydrolase (23PDE9), EC 3.1.4.16
   2,3-Cyclic GMP + Water => 3-GMP + proton  (cytoplasm)
   Genes: BN424_RS10790 or BN424_RS02325
   MetaNetX MNXR37

5. Adenylate Kinase (ADK1), EC 2.7.4.3
   AMP + ATP <=> 2 ADP  (cytoplasm)
   Genes: BN424_RS16095
   Rhea 12976; KEGG R00127; MetaNetX MNXR95450

6. Adenylate Cyclase (ADNCYC), EC 4.6.1.1
   ATP => 3,5-cyclic AMP(1-) + Diphosphate  (cytoplasm)
   Genes: BN424_RS11480 or BN424_RS11480
   Rhea 15392; KEGG R00089; MetaNetX MNXR95444

7. ADPribose Diphosphatase (ADPRDP), EC 3.6.1.13
   ADPribose + Water => AMP + 2 proton + alpha-D-Ribose 5-phosphate  (cytoplasm)
   Genes: BN424_RS05655
   MetaNetX MNXR95480

8. Adenylosuccinate Synthase (ADSS), EC 6.3.4.4
   L-aspartate + GTP + IMP => N6-(1,2-Dicarboxyethyl)-AMP + GDP + 2 proton + hydrogenphosphate  (cytoplasm)
   Genes: BN424_RS00135
   Rhea 15756; KEGG R01135; MetaNetX MNXR95495

9. 3, 5-Bisphosphate Nucleotidase (BPNT), EC 3.1.3.7, 3.1.3.97
   Water + adenosine 3,5-bismonophosphate(4-) => AMP + hydrogenphosphate  (cytoplasm)
   Rhea 10043; KEGG R00188; MetaNetX MNXR96321

10. ATPcytidine 5-Phosphotransferase (CYTDK1), EC 2.7.1.213, 2.7.1.48
   ATP + Cytidine => ADP + CMP + proton  (cytoplasm)
   Genes: BN424_RS06220
   Rhea 24677; KEGG R00513; MetaNetX MNXR97041

11. cytidine kinase (GTP) (CYTDK2), EC 2.7.1.213, 2.7.1.48
   Cytidine + GTP => CMP + GDP + proton  (cytoplasm)
   Genes: BN424_RS06220
   Rhea 28165; KEGG R00517; MetaNetX MNXR97042

12. ITPcytidine 5-phosphotransferase (CYTDK3), EC 2.7.4.14
   Cytidine + ITP(3-) => CMP + proton + IDP(3-)  (cytoplasm)
   Genes: BN424_RS07165
   MetaNetX MNXR73711

13. Cytidylate Kinase (CMP) (CYTK1), EC 2.7.4.14, 2.7.4.25
   ATP + CMP <=> ADP + CDP  (cytoplasm)
   Genes: BN424_RS07165
   Rhea 11603; KEGG R00512; MetaNetX MNXR97047

14. Ribonucleoside-Diphosphate Reductase (CDP) (RNDR3), EC 1.17.4.1
   CDP + Reduced thioredoxin => dCDP + Water + Oxidized thioredoxin  (cytoplasm)
   Genes: BN424_RS15835 and BN424_RS15845 and BN424_RS15840
   KEGG R02024; MetaNetX MNXR104064

15. Cytidylate Kinase (dCMP) (CYTK2), EC 2.7.4.13, 2.7.4.14, 2.7.4.25
   ATP + dCMP <=> ADP + dCDP  (cytoplasm)
   Genes: BN424_RS07165
   Rhea 25097; KEGG R01665; MetaNetX MNXR97053

16. Deoxyuridine Kinase (ATP:Deoxyuridine) (DURIK1), EC 2.7.1.145, 2.7.1.21
   ATP + Deoxyuridine => ADP + dUMP + proton  (cytoplasm)
   Genes: BN424_RS03620
   Rhea 28209; KEGG R02099; MetaNetX MNXR97817

17. Thymidylate Synthase (TMDS), EC 2.1.1.45
   dUMP + 5,10-Methylenetetrahydrofolate => 7,8-Dihydrofolate + dTMP  (cytoplasm)
   Genes: BN424_RS07390
   KEGG R02101; MetaNetX MNXR104889

18. DTMP Kinase (DTMPK), EC 2.7.4.12, 2.7.4.13, 2.7.4.9
   ATP + dTMP => ADP + dTDP  (cytoplasm)
   Genes: BN424_RS15330
   Rhea 13520; KEGG R02094; MetaNetX MNXR97804

19. Nucleoside-Diphosphate Kinase (ATP:dTDP) (NDPK4), EC 2.7.4.6
   ATP + dTDP <=> ADP + dTTP  (cytoplasm)
   Rhea 27685; KEGG R02093; MetaNetX MNXR101937

20. Deoxyuridine Phosphorylase (DURIPP), EC 2.4.2.1, 2.4.2.2, 2.4.2.3, 2.4.2.4
   Deoxyuridine + hydrogenphosphate <=> 2-Deoxy-D-ribose 1-phosphate + uracil  (cytoplasm)
   Genes: BN424_RS07430 or BN424_RS07100 or BN424_RS13245 or BN424_RS13290
   Rhea 22827; KEGG R02484; MetaNetX MNXR97818

21. IMP Dehydrogenase (IMPD), EC 1.1.1.205
   Water + IMP + Nicotinamide adenine dinucleotide => proton + Nicotinamide adenine dinucleotide - reduced + Xanthosine 5-phosphate  (cytoplasm)
   Genes: BN424_RS00950
   Rhea 11711; KEGG R01130; MetaNetX MNXR100830

22. GMP Synthase (GMPS2), EC 6.3.5.2
   ATP + L-glutamine + Water + Xanthosine 5-phosphate => AMP + L-glutamate + GMP + 2 proton + Diphosphate  (cytoplasm)
   Genes: BN424_RS13765
   Rhea 11683; KEGG R01231; MetaNetX MNXR100384

23. Guanylate Kinase (GMP:ATP) (GK1), EC 2.7.4.8
   ATP + GMP <=> ADP + GDP  (cytoplasm)
   Genes: BN424_RS06750
   Rhea 20783; KEGG R00332; MetaNetX MNXR100144

24. guanylate kinase (GMPdATP) (GK2), EC 2.7.4.8
   dATP + GMP <=> dADP + GDP  (cytoplasm)
   Genes: BN424_RS06750
   MetaNetX MNXR69139

25. ATP:AMP Phosphotransferase Ec:2.7.4.11 (r0345)
   ATP + dAMP(2-) <=> ADP + dADP  (cytoplasm)
   Genes: BN424_RS16095
   MetaNetX MNXR68634

26. 5-Nucleotidase (GMP) (NTD9), EC 3.1.3.5
   GMP + Water => Guanosine + hydrogenphosphate  (cytoplasm)
   Genes: BN424_RS17525 or BN424_RS00910
   Rhea 27717; KEGG R01227; MetaNetX MNXR100381

27. Guanosine ribohydrolase (GNNUC), EC 3.2.2.1
   Guanosine + Water => Guanine + D-ribose  (cytoplasm)
   Genes: BN424_RS06050
   MetaNetX MNXR69180

28. 5-Nucleotidase (XMP) (NTD10), EC 3.1.3.5
   Water + Xanthosine 5-phosphate => hydrogenphosphate + xanthosine  (cytoplasm)
   Genes: BN424_RS17525 or BN424_RS00910
   Rhea 28533; KEGG R02719; MetaNetX MNXR102029

29. Purine-Nucleoside Phosphorylase (Xanthosine) (PUNP7), EC 2.4.2.-, 2.4.2.1
   hydrogenphosphate + xanthosine <=> alpha-D-Ribose 1-phosphate + Xanthine  (cytoplasm)
   Genes: BN424_RS07430 or BN424_RS07100 or BN424_RS13245
   Rhea 27641; KEGG R02297; MetaNetX MNXR103349

30. Purine-Nucleoside Phosphorylase (Adenosine) (PUNP1), EC 2.4.2.1
   Adenosine + hydrogenphosphate <=> Adenine + alpha-D-Ribose 1-phosphate  (cytoplasm)
   Genes: BN424_RS13245 or BN424_RS07100 or BN424_RS07430
   Rhea 27645; KEGG R01561; MetaNetX MNXR103343

31. adenine deaminase (ADD), EC 3.5.4.2
   Adenine + Water + proton => Hypoxanthine + Ammonium  (cytoplasm)
   Genes: BN424_RS16490
   Rhea 23691; KEGG R01244; MetaNetX MNXR95443

32. Xanthosine hydrolase (XTSNH), EC 3.2.2.8
   Water + xanthosine => D-ribose + Xanthine  (cytoplasm)
   Genes: BN424_RS06050
   MetaNetX MNXR70077

33. Inosine hydrolase (INSH), EC 3.2.2.8
   Water + Inosine => Hypoxanthine + D-ribose  (cytoplasm)
   Genes: BN424_RS06050
   MetaNetX MNXR69281

34. Nucleoside-Diphosphate Kinase (ATP:GDP) (NDPK1), EC 2.7.4.6
   ATP + GDP <=> ADP + GTP  (cytoplasm)
   Rhea 27689; KEGG R00330; MetaNetX MNXR96119

35. Nucleoside-Diphosphate Kinase (ATP:UDP) (NDPK2), EC 2.7.4.6
   ATP + UDP <=> ADP + UTP  (cytoplasm)
   Rhea 25101; KEGG R00156; MetaNetX MNXR101935

36. CTP Synthase (NH3) (CTPS1), EC 6.3.4.2
   ATP + Ammonium + UTP => ADP + CTP + 2 proton + hydrogenphosphate  (cytoplasm)
   Genes: BN424_RS13410
   Rhea 16600; KEGG R00571; MetaNetX MNXR96944

37. ribonucleoside-triphosphate reductase (CTP) (RNTR3), EC 1.17.4.2
   CTP + Reduced thioredoxin => dCTP + Water + Oxidized thioredoxin  (cytoplasm)
   Genes: BN424_RS05380
   KEGG R02022; MetaNetX MNXR104076

38. UTPcytidine 5-phosphotransferase (CYTDK4), EC 2.7.1.48
   Cytidine + UTP => CMP + proton + UDP  (cytoplasm)
   Genes: BN424_RS06220
   MetaNetX MNXR73672

39. ribonucleoside-triphosphate reductase (UTP) (RNTR4), EC 1.17.4.2
   Reduced thioredoxin + UTP => dUTP + Water + Oxidized thioredoxin  (cytoplasm)
   Genes: BN424_RS05380
   KEGG R02023; MetaNetX MNXR104079

40. 5-Nucleotidase (AMP) (NTD7), EC 3.1.3.5
   AMP + Water => Adenosine + hydrogenphosphate  (cytoplasm)
   Genes: BN424_RS00910 or BN424_RS17525
   Rhea 29378; KEGG R00183; MetaNetX MNXR102037

41. Ribonucleoside-Diphosphate Reductase (ADP) (RNDR1), EC 1.17.4.1
   ADP + Reduced thioredoxin => dADP + Water + Oxidized thioredoxin  (cytoplasm)
   Genes: BN424_RS15835 and BN424_RS15845 and BN424_RS15840
   KEGG R02017; MetaNetX MNXR104060

42. Ribonucleoside-Diphosphate Reductase (GDP) (RNDR2), EC 1.17.4.1
   GDP + Reduced thioredoxin => dGDP + Water + Oxidized thioredoxin  (cytoplasm)
   Genes: BN424_RS15835 and BN424_RS15845 and BN424_RS15840
   KEGG R02019; MetaNetX MNXR104062

43. Deoxyguanylate Kinase (dGMP:ATP) (DGK1), EC 2.7.4.12, 2.7.4.13, 2.7.4.8
   ATP + dGMP <=> ADP + dGDP  (cytoplasm)
   Genes: BN424_RS06750
   Rhea 12700; KEGG R02090; MetaNetX MNXR97320

44. Ribonucleoside-Diphosphate Reductase (UDP) (RNDR4), EC 1.17.4.1
   Reduced thioredoxin + UDP => dUDP + Water + Oxidized thioredoxin  (cytoplasm)
   Genes: BN424_RS15835 and BN424_RS15845 and BN424_RS15840
   KEGG R02018; MetaNetX MNXR104066

45. ribonucleoside-triphosphate reductase (ATP) (RNTR1), EC 1.17.4.2
   ATP + Reduced thioredoxin => dATP + Water + Oxidized thioredoxin  (cytoplasm)
   Genes: BN424_RS05380
   KEGG R02014; MetaNetX MNXR104070

46. ribonucleoside-triphosphate reductase (GTP) (RNTR2), EC 1.17.4.2
   GTP + Reduced thioredoxin => dGTP + Water + Oxidized thioredoxin  (cytoplasm)
   Genes: BN424_RS05380
   KEGG R02020; MetaNetX MNXR104073

47. Nucleoside triphosphate tripolyhydrolase (NTPTP1), EC 3.1.5.1
   dGTP + Water => Deoxyguanosine + triphosphate(5-)  (cytoplasm)
   Genes: BN424_RS13445 or BN424_RS04970
   MetaNetX MNXR69563

48. ATP:Deoxyguanosine 5-Phosphotransferase (r0456), EC 2.7.1.113
   ATP + Deoxyguanosine => ADP + dGMP + proton  (cytoplasm)
   Genes: BN424_RS12035 and BN424_RS12035
   MetaNetX MNXR1527

49. 5-Nucleotidase (dGMP) (NTD8), EC 3.1.3.5, 3.1.3.89
   dGMP + Water => Deoxyguanosine + hydrogenphosphate  (cytoplasm)
   Genes: BN424_RS17525 or BN424_RS00910
   Rhea 29382; KEGG R01968; MetaNetX MNXR102038

50. adenylate kinase (Inorganic triphosphate) (ADK2), EC 2.7.4.3
   AMP + triphosphate(5-) <=> ADP + Diphosphate  (cytoplasm)
   Genes: BN424_RS16095
   MetaNetX MNXR480

51. Thymidine Kinase (ATP:Thymidine) (TMDK1), EC 2.7.1.145, 2.7.1.21
   ATP + Thymidine => ADP + dTMP + proton  (cytoplasm)
   Genes: BN424_RS03620
   KEGG R01567; MetaNetX MNXR104885

52. UMP Kinase (UMPK), EC 2.7.4.14, 2.7.4.22, 2.7.4.4
   ATP + UMP <=> ADP + UDP  (cytoplasm)
   KEGG R00158; MetaNetX MNXR105118

53. Deoxyadenosine Deaminase (DADA), EC 3.5.4.4
   2-deoxyadenosine + Water + proton => Deoxyinosine + Ammonium  (cytoplasm)
   Genes: BN424_RS01475
   Rhea 28193; KEGG R02556; MetaNetX MNXR97076

54. Deoxyadenosine Kinase (DADNK), EC 2.7.1.145, 2.7.1.74, 2.7.1.76
   ATP + 2-deoxyadenosine => ADP + dAMP(2-) + proton  (cytoplasm)
   Genes: BN424_RS12035 and BN424_RS12035
   Rhea 23455; KEGG R02089; MetaNetX MNXR97079

55. 5-Nucleotidase (dAMP) (NTD6), EC 3.1.3.5, 3.1.3.89
   dAMP(2-) + Water => 2-deoxyadenosine + hydrogenphosphate  (cytoplasm)
   Genes: BN424_RS00910 or BN424_RS17525
   Rhea 29374; KEGG R02088; MetaNetX MNXR102036